Citric acid cycle in Escherichia coli KTE161
Subsystem of AGORA2 Escherichia coli KTE161, a genome-scale metabolic model of Escherichia coli KTE161, version 2.01. It holds 24 reactions and 36 genes.

1. aconitase (half-reaction A, Citrate hydro-lyase), EC 4.2.1.3
   Citrate <-> cis-Aconitate + H2O  (cytosol)
   Genes: A31G_RS12765 or (A31G_RS06420 and A31G_RS06420)

2. aconitase (half-reaction B, Isocitrate hydro-lyase), EC 4.2.1.3
   cis-Aconitate + H2O <-> Isocitrate  (cytosol)
   Genes: A31G_RS12765 or (A31G_RS06420 and A31G_RS06420)

3. isocitrate dehydrogenase NAD irreversible
   Isocitrate + NAD+ -> 2-Oxoglutarate + CO2 + NADH  (cytosol)

4. 2-oxoglutarate dehydrogenase, EC 1.2.4.2
   2-Oxoglutarate + H+ + Thiamine diphosphate -> 3-Carboxy-1-hydroxypropyl-ThPP + CO2  (cytosol)
   Genes: 1182733.3.2208_13.peg or 1182733.3.2954_11.peg or 1182733.3.2955_12.peg

5. 3-Carboxy-1-hydroxypropyl-ThPP:lipoamide, EC 1.2.4.2
   3-Carboxy-1-hydroxypropyl-ThPP + lipoamide <-> S-Succinyldihydrolipoamide + Thiamine diphosphate  (cytosol)
   Genes: 1182733.3.2208_13.peg or 1182733.3.2954_11.peg or 1182733.3.2955_12.peg

6. Isocitrate Dehydrogenase (NADP), EC 1.1.1.42
   Isocitrate + NADP+ -> 2-Oxoglutarate + CO2 + NADPH  (cytosol)
   Genes: 1182733.3.3410_7.peg

7. Isocitrate lyase, EC 4.1.3.1
   Isocitrate -> glyoxylate + Succinate  (cytosol)
   Genes: 1182733.3.1598_41.peg

8. succinate dehydrogenase
   FAD + Succinate -> FADH2 + Fumarate  (cytosol)

9. fumarate reductase, EC 1.3.99.1
   Fumarate + Menaquinol 8 -> Menaquinone 8 + Succinate  (cytosol)
   Genes: 1182733.3.1757_26.peg or 1182733.3.1758_24.peg

10. succinate dehydrogenase (irreversible) (menaquinone8)
   Menaquinone 8 + Succinate -> Fumarate + Menaquinol 8  (cytosol)
   Genes: 1182733.3.2949_29.peg or 1182733.3.2950_33.peg

11. fumarate reductase, EC 1.3.99.1
   2-Demethylmenaquinol 8 + Fumarate -> 2-Demethylmenaquinone 8 + Succinate  (cytosol)
   Genes: 1182733.3.1757_26.peg or 1182733.3.1758_24.peg

12. succinate dehydrogenase (irreversible), EC 1.3.5.2
   Ubiquinone-8 + Succinate -> Fumarate + Ubiquinol-8  (cytosol)
   Genes: 1182733.3.2949_29.peg or 1182733.3.2950_33.peg

13. fumarate reductase, EC 1.3.99.1
   Fumarate + Ubiquinol-8 -> Ubiquinone-8 + Succinate  (cytosol)

14. succinyl-CoA synthetase (ADP-forming), EC 6.2.1.5
   ATP + CoA + Succinate <-> ADP + phosphate + Succinyl-CoA  (cytosol)
   Genes: 1182733.3.2956_21.peg or 1182733.3.2957_20.peg

15. succinyl-CoA:enzyme N6-(dihydrolipoyl)lysine S-succinyltransferase, irreversible
   dihydrolipoamide + Succinyl-CoA -> S-Succinyldihydrolipoamide + CoA  (cytosol)
   Genes: 1182733.3.2208_13.peg or 1182733.3.2954_11.peg or 1182733.3.2955_12.peg

16. Fumarase, EC 4.2.1.2
   Fumarate + H2O <-> L-malate  (cytosol)
   Genes: 1182733.3.1724_35.peg or 1182733.3.1742_36.peg or 1182733.3.3914_36.peg or 1182733.3.3915_34.peg

17. (S)-Malate:FAD oxidoreductase, irreversible
   FAD + L-malate -> FADH2 + Oxaloacetate  (cytosol)
   Genes: A31G_RS01790 or WP_000758077.1

18. Malate Dehydrogenase, EC 1.1.1.299, 1.1.1.37
   L-malate + NAD+ <-> H+ + NADH + Oxaloacetate  (cytosol)
   Genes: 1182733.3.748_38.peg

19. ITP oxaloacetate carboxy lyase adding ITP phosphoenolpyruvate forming, irreversible
   ITP(3-) + Oxaloacetate -> CO2 + IDP(3-) + Phosphoenolpyruvate  (cytosol)
   Genes: A31G_RS17505

20. Oxaloacetate synthase, reversible, EC 2.3.3.1, 2.3.3.3, 4.1.3.7
   Citrate + CoA + H+ <-> Acetyl-CoA + H2O + Oxaloacetate  (cytosol)
   Genes: 1182733.3.2947.peg

21. phosphoenolpyruvate carboxykinase, EC 4.1.1.49
   ATP + Oxaloacetate -> ADP + CO2 + Phosphoenolpyruvate  (cytosol)
   Genes: A31G_RS18675

22. malic enzyme (NAD), EC 1.1.1.38
   L-malate + NAD+ -> CO2 + NADH + Pyruvate  (cytosol)
   Genes: A31G_RS05575 or WP_000433476.1

23. Citrate Lyase, EC 4.1.3.6
   Citrate -> Acetate + Oxaloacetate  (cytosol)
   Genes: A31G_RS09895 or A31G_RS09900 or A31G_RS09890

24. succinate dehyrdogenase, EC 1.3.99.1
   FADH2 + Ubiquinone-8 <-> FAD + Ubiquinol-8  (cytosol)
   Genes: ((WP_000775540.1 or A31G_RS09405 or A31G_RS14470 or A31G_RS14725) and (A31G_RS14730 or A31G_RS09400)) or A31G_RS09415 or A31G_RS09410